Metabolic pathways - Bradyrhizobium barranii subsp. barranii (part 9 of 10)
KEGG pathway bban01100
Organism: Bradyrhizobium barranii subsp. barranii (Prokaryotes > Bacteria > Alphaproteobacteria > Bradyrhizobium)
The steps and any description are KEGG's general ones. This genome's genes are matched to them by orthology.

## Further reactions
Urea <=> HCO3-. Urea + 2 H2O <=> HCO3- + 2 Ammonia (R13420, EC 3.5.1.5). Catalysed by urease subunit alpha: ureC (J4G43_046525), ureC (J4G43_047700); urease subunit beta: J4G43_046535, J4G43_047705; urease subunit gamma: J4G43_046540, J4G43_047715.
HCO3- <=> CO2. HCO3- + H+ <=> CO2 + H2O (R10092, EC 4.2.1.1). Catalysed by carbonic anhydrase: J4G43_001875, J4G43_029320, J4G43_043615; carbonic anhydrase: J4G43_004085; carbonic anhydrase: J4G43_033470.
alpha-Maltose 1-phosphate <=> Amylose. alpha-Maltose 1-phosphate + Amylose(n) <=> Orthophosphate + Amylose(n+2) (R09994, EC 2.4.99.16). Catalysed by starch synthase (maltosyl-transferring): J4G43_041640.
Starch <=> Dextrin. Starch <=> Dextrin + Maltose (R02112, EC 3.2.1.1). Catalysed by maltose alpha-D-glucosyltransferase / alpha-amylase: treS (J4G43_041645), J4G43_051600.
Maltodextrin <=> Maltose. Maltodextrin + H2O <=> Maltose (R11262, EC 3.2.1.1). Catalysed by maltose alpha-D-glucosyltransferase / alpha-amylase: treS, J4G43_051600.
Maltose <=> D-Glucose. Maltose + H2O <=> 2 D-Glucose (R00028, EC 3.2.1.20). Catalysed by alpha-glucosidase: J4G43_051605.
Maltose <=> alpha,alpha-Trehalose (R01557, EC 5.4.99.16). Catalysed by maltose alpha-D-glucosyltransferase / alpha-amylase: treS, J4G43_051600.
Maltose <=> D-Glucose. Amylose + n D-Glucose <=> n Maltose (R05196, EC 2.4.1.25). Catalysed by 4-alpha-glucanotransferase: malQ.
4a-Hydroxytetrahydrobiopterin <=> Dihydrobiopterin. 4a-Hydroxytetrahydrobiopterin <=> Dihydrobiopterin + H2O (R04734, EC 4.2.1.96). Catalysed by 4a-hydroxytetrahydrobiopterin dehydratase: J4G43_001690.
Tetrahydrobiopterin <=> 7,8-Dihydrobiopterin. Tetrahydrobiopterin + NADP+ <=> 7,8-Dihydrobiopterin + NADPH + H+ (R11765, EC 1.5.1.3). Catalysed by dihydrofolate reductase: J4G43_038690.
Naringenin <=> Naringenin 7-O-beta-D-glucoside. Naringenin 7-O-beta-D-glucoside + H2O <=> Naringenin + beta-D-Glucose (R13081, EC 3.2.1.21). Catalysed by beta-glucosidase: J4G43_006805, J4G43_036930.
Tyramine <=> 4-Hydroxyphenylacetaldehyde. Tyramine + H2O + Oxygen <=> 4-Hydroxyphenylacetaldehyde + Ammonia + Hydrogen peroxide (R02382, EC 1.4.3.21, 1.4.3.4). Catalysed by monoamine oxidase: J4G43_001660, J4G43_007775; primary-amine oxidase: J4G43_026580.
1,3-Diaminopropane <=> 3-Aminopropanal. 1,3-Diaminopropane + Oxygen + H2O <=> 3-Aminopropanal + Ammonia + Hydrogen peroxide (R03139, EC 1.4.3.21). Catalysed by primary-amine oxidase: J4G43_026580.
(S)-4-Hydroxymandelonitrile <=> Dhurrin. Dhurrin + H2O <=> (S)-4-Hydroxymandelonitrile + beta-D-Glucose (R10035, EC 3.2.1.21). Catalysed by beta-glucosidase: J4G43_006805, J4G43_036930.
Galactosylceramide <=> Sulfatide. Sulfatide + H2O <=> Galactosylceramide + Sulfate (R04856, EC 3.1.6.1). Catalysed by arylsulfatase: J4G43_026280, J4G43_026315, J4G43_028650, J4G43_028655.
Reduced FMN <=> FMN. Reduced FMN + NADP+ <=> FMN + NADPH + H+ (R05706, EC 1.5.1.38). Catalysed by FMN reductase: J4G43_020775.
Reduced FMN <=> Dimethylbenzimidazole. Reduced FMN + Oxygen <=> Dimethylbenzimidazole + D-Erythrose 4-phosphate + H2O (R09083, EC 1.13.11.79). Catalysed by 5,6-dimethylbenzimidazole synthase: bluB (J4G43_018795).
2-Hydroxyhepta-2,4-dienedioate <=> 2,4-Dihydroxyhept-2-enedioate. 2-Hydroxyhepta-2,4-dienedioate + H2O <=> 2,4-Dihydroxyhept-2-enedioate (R06897, EC 4.2.1.-). Catalysed by 2-oxo-hept-3-ene-1,7-dioate hydratase: hpaH (J4G43_004750), hpaH (J4G43_016960).
2-Oxohept-3-enedioate <=> 2,4-Dihydroxyhept-2-enedioate. 2-Oxohept-3-enedioate + H2O <=> 2,4-Dihydroxyhept-2-enedioate (R04132, EC 4.2.1.-). Catalysed by 2-oxo-hept-3-ene-1,7-dioate hydratase: hpaH.
Formaldehyde <=> S-(Hydroxymethyl)glutathione. Glutathione + Formaldehyde <=> S-(Hydroxymethyl)glutathione (R06982, EC 4.4.1.22). Catalysed by S-(hydroxymethyl)glutathione synthase: gfa (J4G43_037145).
S-(Hydroxymethyl)glutathione <=> S-Formylglutathione. S-(Hydroxymethyl)glutathione + NAD+ <=> S-Formylglutathione + NADH + H+ (R06983, EC 1.1.1.284). Catalysed by S-(hydroxymethyl)glutathione dehydrogenase / alcohol dehydrogenase: J4G43_037140, J4G43_048015.
S-Formylglutathione <=> Formate. S-Formylglutathione + H2O <=> Formate + Glutathione (R00527, EC 3.1.2.12). Catalysed by S-formylglutathione hydrolase: fghA (J4G43_036980).
D-Galacturonate <=> D-Galactaro-1,5-lactone. D-Galacturonate + NAD+ <=> D-Galactaro-1,5-lactone + NADH + H+ (R10841, EC 1.1.1.203). Catalysed by uronate dehydrogenase: J4G43_016220.
D-Galactaro-1,4-lactone <=> 5-Dehydro-4-deoxy-D-glucarate (R10847, EC 5.5.1.27). Catalysed by D-galactarolactone cycloisomerase: J4G43_016105.
Methyl acetate <=> Acetate. Methyl acetate + H2O <=> Acetate + Methanol (R10705, EC 3.1.1.114). Catalysed by methyl acetate hydrolase: J4G43_000160.
Molybdoenzyme molybdenum cofactor <=> Guanylyl molybdenum cofactor. Molybdoenzyme molybdenum cofactor + GTP <=> Guanylyl molybdenum cofactor + Diphosphate (R11581, EC 2.7.7.77). Catalysed by molybdenum cofactor guanylyltransferase: mobA (J4G43_012695).
Dopamine <=> 3,4-Dihydroxyphenylacetaldehyde. Dopamine + H2O + Oxygen <=> 3,4-Dihydroxyphenylacetaldehyde + Ammonia + Hydrogen peroxide (R04300, EC 1.4.3.21, 1.4.3.4). Catalysed by monoamine oxidase: J4G43_001660, J4G43_007775; primary-amine oxidase: J4G43_026580.
3-Methoxytyramine <=> 3-Methoxy-4-hydroxyphenylacetaldehyde. 3-Methoxytyramine + H2O + Oxygen <=> 3-Methoxy-4-hydroxyphenylacetaldehyde + Hydrogen peroxide + Ammonia (R04890, EC 1.4.3.4). Catalysed by monoamine oxidase: J4G43_001660, J4G43_007775.
5-Oxoproline <=> L-Glutamate. ATP + 5-Oxoproline + 2 H2O <=> ADP + Orthophosphate + L-Glutamate (R00251, EC 3.5.2.9). Catalysed by 5-oxoprolinase (ATP-hydrolysing) subunit A: J4G43_027475.
Propanoate <=> Propanoyl-CoA. ATP + Propanoate + CoA <=> AMP + Diphosphate + Propanoyl-CoA (R00925, EC 6.2.1.1, 6.2.1.17). Catalysed by acetyl-CoA synthetase: acs, J4G43_010760, J4G43_022175; propionyl-CoA synthetase: J4G43_006195.
Propanoate <=> Propanoyl phosphate. ATP + Propanoate <=> ADP + Propanoyl phosphate (R01353, EC 2.7.2.1). Catalysed by acetate kinase: J4G43_013865, J4G43_027270, J4G43_037565.
D-Tagatose 6-phosphate <=> D-Tagatose 1,6-bisphosphate. D-Tagatose 6-phosphate + ATP <=> D-Tagatose 1,6-bisphosphate + ADP (R03236, EC 2.7.1.11). Catalysed by ATP-dependent phosphofructokinase / diphosphate-dependent phosphofructokinase: J4G43_012460.
D-Tagatose 1,6-bisphosphate <=> D-Glyceraldehyde 3-phosphate. D-Tagatose 1,6-bisphosphate <=> Glycerone phosphate + D-Glyceraldehyde 3-phosphate (R01069, EC 4.1.2.40). Catalysed by tagatose 1,6-diphosphate aldolase: J4G43_011770.
myo-Inositol 4-phosphate <=> myo-Inositol. myo-Inositol 4-phosphate + H2O <=> myo-Inositol + Orthophosphate (R01186, EC 3.1.3.25). Catalysed by myo-inositol-1(or 4)-monophosphatase: J4G43_008305, J4G43_046230.
Glycerone <=> Glycerone phosphate. Phosphoenolpyruvate + Glycerone <=> Pyruvate + Glycerone phosphate (R01012, EC 2.7.1.121). Catalysed by phosphoenolpyruvate---glycerone phosphotransferase subunit DhaK: dhaK (J4G43_042640); phosphoenolpyruvate---glycerone phosphotransferase subunit DhaL: dhaL (J4G43_042665); phosphoenolpyruvate---glycerone phosphotransferase subunit DhaM: J4G43_042660.
4-Aminobutyraldehyde <=> 4-Aminobutanoate. 4-Aminobutyraldehyde + NADP+ + H2O <=> 4-Aminobutanoate + NADPH + H+ (R01986, EC 1.2.1.3). Catalysed by aldehyde dehydrogenase (NAD+): J4G43_007875, J4G43_016210, J4G43_020800, J4G43_034565.
4-Aminobutyraldehyde <=> 4-Aminobutanoate. 4-Aminobutyraldehyde + NAD+ + H2O <=> 4-Aminobutanoate + NADH + H+ (R02549, EC 1.2.1.3). Catalysed by aldehyde dehydrogenase (NAD+): J4G43_007875, J4G43_016210, J4G43_020800, J4G43_034565.
N-Methylputrescine <=> 1-Methylpyrrolinium. N-Methylputrescine + Oxygen + H+ <=> 1-Methylpyrrolinium + Hydrogen peroxide + Ammonia (R04027, EC 1.4.3.21). Catalysed by primary-amine oxidase: J4G43_026580.
L-Noradrenaline <=> 3,4-Dihydroxymandelaldehyde. L-Noradrenaline + H2O + Oxygen <=> 3,4-Dihydroxymandelaldehyde + Ammonia + Hydrogen peroxide (R02532, EC 1.4.3.4). Catalysed by monoamine oxidase: J4G43_001660, J4G43_007775.
3,4-Dihydroxymandelaldehyde <=> L-Adrenaline. L-Adrenaline + H2O + Oxygen <=> 3,4-Dihydroxymandelaldehyde + Methylamine + Hydrogen peroxide (R02919, EC 1.4.3.4). Catalysed by monoamine oxidase: J4G43_001660, J4G43_007775.
L-Metanephrine <=> 3-Methoxy-4-hydroxyphenylglycolaldehyde. L-Metanephrine + H2O + Oxygen <=> 3-Methoxy-4-hydroxyphenylglycolaldehyde + Hydrogen peroxide + Methylamine (R04894, EC 1.4.3.4). Catalysed by monoamine oxidase: J4G43_001660, J4G43_007775.
3,4-Dihydroxymandelaldehyde <=> 3,4-Dihydroxyphenylethyleneglycol. 3,4-Dihydroxyphenylethyleneglycol + NAD+ <=> 3,4-Dihydroxymandelaldehyde + NADH + H+ (R04880, EC 1.1.1.1). Catalysed by alcohol dehydrogenase: J4G43_002855, J4G43_040450; S-(hydroxymethyl)glutathione dehydrogenase / alcohol dehydrogenase: J4G43_037140, J4G43_048015; alcohol dehydrogenase, propanol-preferring: J4G43_005770, J4G43_016035, J4G43_023285.
L-Normetanephrine <=> 3-Methoxy-4-hydroxyphenylglycolaldehyde. L-Normetanephrine + H2O + Oxygen <=> 3-Methoxy-4-hydroxyphenylglycolaldehyde + Ammonia + Hydrogen peroxide (R04893, EC 1.4.3.4). Catalysed by monoamine oxidase: J4G43_001660, J4G43_007775.
Creatinine <=> Creatine. Creatinine + H2O <=> Creatine (R01884, EC 3.5.2.10). Catalysed by creatinine amidohydrolase: J4G43_049065.
Creatinine <=> N-Methylhydantoin. Creatinine + H2O <=> N-Methylhydantoin + Ammonia (R02922, EC 3.5.4.21). Catalysed by cytosine/creatinine deaminase: J4G43_021230; cytosine/creatinine deaminase: J4G43_028930.
N-Methylhydantoin <=> N-Carbamoylsarcosine. ATP + N-Methylhydantoin + 2 H2O <=> ADP + Orthophosphate + N-Carbamoylsarcosine (R03187, EC 3.5.2.14). Catalysed by N-methylhydantoinase A: J4G43_009440, J4G43_018945; N-methylhydantoinase B: J4G43_009445, J4G43_018950.
L-Glutamate 5-semialdehyde <=> L-Glutamate. L-Glutamate 5-semialdehyde + NAD+ + H2O <=> L-Glutamate + NADH + H+ (R00245, EC 1.2.1.88). Catalysed by RHH-type transcriptional regulator, proline utilization regulon repressor / proline dehydrogenase / delta 1-pyrroline-5-carboxylate dehydrogenase: putA.
3'-Phosphoadenylyl sulfate <=> Adenylyl sulfate. 3'-Phosphoadenylyl sulfate + H2O <=> Adenylyl sulfate + Orthophosphate (R00508, EC 3.1.3.7). Catalysed by 3'(2'), 5'-bisphosphate nucleotidase: J4G43_011420.
Parapyruvate <=> Pyruvate. Parapyruvate <=> 2 Pyruvate (R00008, EC 4.1.3.17). Catalysed by 4-hydroxy-4-methyl-2-oxoglutarate aldolase: J4G43_021205.
Galactitol <=> D-Tagatose. Galactitol + NAD+ <=> D-Tagatose + NADH + H+ (R02928, EC 1.1.1.16). Catalysed by galactitol 2-dehydrogenase / sorbitol dehydrogenase: J4G43_018640.
D-Galactose <=> D-Galactono-1,4-lactone. D-Galactose + NAD+ <=> D-Galactono-1,4-lactone + NADH + H+ (R01094, EC 1.1.1.48). Catalysed by D-galactose 1-dehydrogenase: J4G43_018540.
D-Galactose <=> D-Galactono-1,4-lactone. D-Galactose + NADP+ <=> D-Galactono-1,4-lactone + NADPH + H+ (R01097, EC 1.1.1.48). Catalysed by D-galactose 1-dehydrogenase: J4G43_018540.
sn-Glycerol 3-phosphate <=> Glycerone phosphate. sn-Glycerol 3-phosphate + NAD+ <=> Glycerone phosphate + NADH + H+ (R00842, EC 1.1.1.94). Catalysed by glycerol-3-phosphate dehydrogenase (NAD(P)+): J4G43_001510.
sn-Glycerol 3-phosphate <=> Glycerone phosphate. sn-Glycerol 3-phosphate + NADP+ <=> Glycerone phosphate + NADPH + H+ (R00844, EC 1.1.1.94). Catalysed by glycerol-3-phosphate dehydrogenase (NAD(P)+): J4G43_001510.
sn-Glycerol 3-phosphate <=> Glycerol. ATP + Glycerol <=> ADP + sn-Glycerol 3-phosphate (R00847, EC 2.7.1.30). Catalysed by glycerol kinase: glpK (J4G43_046755).
sn-Glycerol 3-phosphate <=> Glycerone phosphate. sn-Glycerol 3-phosphate + FAD <=> Glycerone phosphate + FADH2 (R00848, EC 1.1.5.3). Catalysed by glycerol-3-phosphate dehydrogenase: J4G43_009885, glpD (J4G43_013375).
sn-Glycerol 3-phosphate <=> 1-Acyl-sn-glycerol 3-phosphate. Acyl phosphate + sn-Glycerol 3-phosphate <=> 1-Acyl-sn-glycerol 3-phosphate + Orthophosphate (R12241, EC 2.3.1.275). Catalysed by acyl phosphate:glycerol-3-phosphate acyltransferase: plsY (J4G43_030780).
1,2-Diacyl-sn-glycerol <=> Phosphatidate. ATP + 1,2-Diacyl-sn-glycerol <=> ADP + Phosphatidate (R02240, EC 2.7.1.107). Catalysed by diacylglycerol kinase (ATP): J4G43_020845.
N-Acetyl-D-glucosamine 6-phosphate <=> D-Glucosamine 6-phosphate. N-Acetyl-D-glucosamine 6-phosphate + H2O <=> D-Glucosamine 6-phosphate + Acetate (R02059, EC 3.5.1.25). Catalysed by N-acetylglucosamine-6-phosphate deacetylase: J4G43_038000.
1-Aminocyclopropane-1-carboxylate <=> 2-Oxobutanoate. 1-Aminocyclopropane-1-carboxylate + H2O <=> 2-Oxobutanoate + Ammonia (R00997, EC 3.5.99.7). Catalysed by 1-aminocyclopropane-1-carboxylate deaminase: J4G43_050550.
Pectate <=> D-Galacturonate. Pectate + H2O <=> D-Galacturonate + Pectate (R01982, EC 3.2.1.15). Catalysed by polygalacturonase: J4G43_044100.
4-Deoxy-L-threo-hex-4-enopyranuronate <=> 5-Dehydro-4-deoxy-D-glucuronate (R13196, EC 4.2.99.25). Catalysed by unsaturated pyranuronate lyase: J4G43_049990.
Ethanolamine <=> Acetaldehyde. Ethanolamine <=> Acetaldehyde + Ammonia (R00749, EC 4.3.1.7). Catalysed by ethanolamine ammonia-lyase large subunit: J4G43_017085; ethanolamine ammonia-lyase small subunit: eutC (J4G43_017095).
CDP-diacylglycerol <=> Phosphatidylglycerophosphate. CDP-diacylglycerol + sn-Glycerol 3-phosphate <=> CMP + Phosphatidylglycerophosphate (R01801, EC 2.7.8.5). Catalysed by CDP-diacylglycerol---glycerol-3-phosphate 3-phosphatidyltransferase: pgsA (J4G43_008535).
CDP-diacylglycerol + Phosphatidylglycerol <=> Cardiolipin. Phosphatidylglycerol + CDP-diacylglycerol <=> Cardiolipin + CMP (R02030, EC 2.7.8.41). Catalysed by cardiolipin synthase (CMP-forming): J4G43_023415.
D-Glucose 6-phosphate <=> D-Glucose. ATP + D-Glucose <=> ADP + D-Glucose 6-phosphate (R00299, EC 2.7.1.2). Catalysed by glucokinase: glk.
D-Glucose 6-phosphate <=> D-Fructose 6-phosphate (R00771, EC 5.3.1.9). Catalysed by transaldolase / glucose-6-phosphate isomerase: J4G43_041600.
D-Ornithine <=> 5-Amino-2-oxopentanoic acid. D-Ornithine + 2-Oxo acid <=> 5-Amino-2-oxopentanoic acid + D-Amino acid (R02459, EC 2.6.1.21). Catalysed by D-alanine transaminase: J4G43_007930.
Glutathione <=> Cys-Gly. Glutathione + H2O <=> Cys-Gly + L-Glutamate (R00494, EC 3.4.19.13). Catalysed by gamma-glutamyltranspeptidase / glutathione hydrolase: ggt (J4G43_000390), ggt (J4G43_001445), ggt (J4G43_009600), J4G43_011625, ggt (J4G43_013225), J4G43_016450, ggt (J4G43_037600).
Cys-Gly <=> Glycine + L-Cysteine. Cys-Gly + H2O <=> L-Cysteine + Glycine (R00899, EC 3.4.11.1). Catalysed by leucyl aminopeptidase: J4G43_023320, J4G43_046665.
Glutathione <=> (5-L-Glutamyl)-L-amino acid. Glutathione + L-Amino acid <=> Cys-Gly + (5-L-Glutamyl)-L-amino acid (R01262, EC 2.3.2.2). Catalysed by gamma-glutamyltranspeptidase / glutathione hydrolase: ggt, J4G43_011625, J4G43_016450.
Glutathione <=> R-S-Glutathione. RX + Glutathione <=> Halide + R-S-Glutathione (R03522, EC 2.5.1.18). Catalysed by glutathione S-transferase: J4G43_000330, J4G43_000785, J4G43_001430, J4G43_008885, J4G43_008965, J4G43_009480, J4G43_011130, J4G43_013780, J4G43_017630, J4G43_019980, J4G43_024635, J4G43_024880, J4G43_025290, J4G43_031210, J4G43_032145, J4G43_034165, J4G43_034795, J4G43_041040, J4G43_041285, J4G43_047545, gstA (J4G43_048705), J4G43_051080.
R-S-Glutathione <=> R-S-Cysteinylglycine. R-S-Glutathione + H2O <=> R-S-Cysteinylglycine + L-Glutamate (R03916, EC 2.3.2.2). Catalysed by gamma-glutamyltranspeptidase / glutathione hydrolase: ggt, J4G43_011625, J4G43_016450.
R-S-Cysteinylglycine <=> S-Substituted L-cysteine. R-S-Cysteinylglycine + H2O <=> S-Substituted L-cysteine + Glycine (R04951, EC 3.4.11.1). Catalysed by leucyl aminopeptidase: J4G43_023320, J4G43_046665.
Glutathione disulfide <=> Glutathione. 2 Glutathione + NADP+ <=> Glutathione disulfide + NADPH + H+ (R00115, EC 1.8.1.7). Catalysed by glutathione reductase (NADPH): gor (J4G43_020610).
Glutathione <=> 5-Oxoproline + Cys-Gly. Glutathione <=> Cys-Gly + 5-Oxoproline (R11861, EC 4.3.2.7). Catalysed by glutathione-specific gamma-glutamylcyclotransferase: J4G43_006975.
Glutathione disulfide <=> Glutathione. Hydrogen peroxide + 2 Glutathione <=> Glutathione disulfide + 2 H2O (R00274, EC 1.11.1.9). Catalysed by glutathione peroxidase: J4G43_041470.
Glutathione disulfide <=> Glutathione. 2 Glutathione + ROOH <=> Glutathione disulfide + H2O + ROH (R12578, EC 1.11.1.27). Catalysed by glutaredoxin/glutathione-dependent peroxiredoxin: J4G43_006250.
L-Fuculose 1-phosphate <=> Glycerone phosphate. L-Fuculose 1-phosphate <=> Glycerone phosphate + (S)-Lactaldehyde (R02262, EC 4.1.2.17). Catalysed by L-fuculose-phosphate aldolase: J4G43_036895, J4G43_042590.
L-Fucose <=> L-Fucono-1,5-lactone. L-Fucose + NAD+ <=> L-Fucono-1,5-lactone + NADH + H+ (R08926, EC 1.1.1.122). Catalysed by D-threo-aldose 1-dehydrogenase: J4G43_004030, J4G43_040065.
L-Fucono-1,5-lactone <=> L-Fuconate. L-Fucono-1,5-lactone + H2O <=> L-Fuconate (R10689, EC 3.1.1.120). Catalysed by L-fucono-1,5-lactonase: J4G43_004035.
Nitroalkane <=> Nitrite. Ethylnitronate + Oxygen + Reduced FMN <=> Acetaldehyde + Nitrite + FMN + H2O (R00025, EC 1.13.12.16). Catalysed by nitronate monooxygenase: J4G43_006305, J4G43_006320, J4G43_020045, J4G43_030725, J4G43_030730.
Peptide <=> L-Proline. Peptide + H2O <=> L-Proline + Peptide (R00135, EC 3.4.11.5). Catalysed by proline iminopeptidase: pip (J4G43_003200), pip (J4G43_041510).
(R)-Malate <=> Pyruvate. (R)-Malate + NAD+ <=> Pyruvate + CO2 + NADH + H+ (R00215, EC 1.1.1.83). Catalysed by tartrate dehydrogenase/decarboxylase / D-malate dehydrogenase: J4G43_016695, J4G43_039035.
4-Carboxy-4-hydroxy-2-oxoadipate <=> Oxaloacetate. 4-Carboxy-4-hydroxy-2-oxoadipate <=> Oxaloacetate + Pyruvate (R00350, EC 4.1.3.17). Catalysed by 4-hydroxy-4-methyl-2-oxoglutarate aldolase: J4G43_021205.
4-Hydroxy-2-oxoglutarate <=> Glyoxylate. 4-Hydroxy-2-oxoglutarate <=> Pyruvate + Glyoxylate (R00470, EC 4.1.3.42). Catalysed by 2-dehydro-3-deoxyphosphogluconate aldolase / (4S)-4-hydroxy-2-oxoglutarate aldolase: eda.
L-Asparagine <=> L-Aspartate. L-Asparagine + H2O <=> L-Aspartate + Ammonia (R00485, EC 3.5.1.1). Catalysed by L-asparaginase: J4G43_029845.
Formamide <=> Ammonia. Formamide + H2O <=> Formate + Ammonia (R00524, EC 3.5.1.49). Catalysed by formamidase: J4G43_051235.
Nitrile <=> Ammonia. Nitrile + 2 H2O <=> Carboxylate + Ammonia (R00540, EC 3.5.5.1). Catalysed by nitrilase: J4G43_031105.
L-Asparagine <=> L-Aspartate. ATP + L-Aspartate + L-Glutamine + H2O <=> AMP + Diphosphate + L-Asparagine + L-Glutamate (R00578, EC 6.3.5.4). Catalysed by asparagine synthase (glutamine-hydrolysing): asnB (J4G43_035900).
ITP <=> IMP. ITP + H2O <=> IMP + Diphosphate (R00720, EC 3.6.1.66). Catalysed by XTP/dITP diphosphohydrolase: rdgB; nucleoside triphosphate diphosphatase: mazG.
ITP <=> IDP. ATP + IDP <=> ADP + ITP (R00722, EC 2.7.4.6). Catalysed by nucleoside-diphosphate kinase: ndk.
Ethanol <=> Acetaldehyde. Ethanol + NAD+ <=> Acetaldehyde + NADH + H+ (R00754, EC 1.1.1.1). Catalysed by alcohol dehydrogenase: J4G43_002855, J4G43_040450; S-(hydroxymethyl)glutathione dehydrogenase / alcohol dehydrogenase: J4G43_037140, J4G43_048015; alcohol dehydrogenase, propanol-preferring: J4G43_005770, J4G43_016035, J4G43_023285.
D-Sorbitol <=> D-Fructose. D-Sorbitol + NAD+ <=> D-Fructose + NADH + H+ (R00875, EC 1.1.1.-). Catalysed by galactitol 2-dehydrogenase / sorbitol dehydrogenase: J4G43_018640.
Dolichyl phosphate D-mannose <=> GDP-mannose + Dolichyl phosphate. GDP-mannose + Dolichyl phosphate <=> GDP + Dolichyl phosphate D-mannose (R01009, EC 2.4.1.83). Catalysed by dolichol-phosphate mannosyltransferase: J4G43_033840.
D-Ribose <=> D-Ribose 5-phosphate. ATP + D-Ribose <=> ADP + D-Ribose 5-phosphate (R01051, EC 2.7.1.15). Catalysed by ribokinase: J4G43_016295, rbsK (J4G43_034555), J4G43_044555.
O-Acetyl-L-homoserine <=> L-Homocysteine. O-Acetyl-L-homoserine + Hydrogen sulfide <=> L-Homocysteine + Acetate (R01287, EC 2.5.1.49). Catalysed by O-acetylhomoserine (thiol)-lyase: J4G43_004725, J4G43_029925, J4G43_050570.
Phenyllactate <=> Phenylpyruvate. Phenyllactate + NAD+ <=> Phenylpyruvate + NADH + H+ (R01370, EC 1.1.1.237). Catalysed by hydroxycarboxylate dehydrogenase B: J4G43_016705, J4G43_016990.
Phenyllactate <=> Phenylpyruvate. Phenyllactate + NADP+ <=> Phenylpyruvate + NADPH + H+ (R01371, EC 1.1.1.237). Catalysed by hydroxycarboxylate dehydrogenase B: J4G43_016705, J4G43_016990.
Acyl-[acyl-carrier protein] <=> trans-2,3-Dehydroacyl-[acyl-carrier protein]. Acyl-[acyl-carrier protein] + NADP+ <=> trans-2,3-Dehydroacyl-[acyl-carrier protein] + NADPH + H+ (R01404, EC 1.3.1.10). Catalysed by enoyl-[acyl-carrier protein] reductase I: fabI.
5-Methylcytosine <=> Thymine. 5-Methylcytosine + H2O <=> Thymine + Ammonia (R01411, EC 3.5.4.1). Catalysed by cytosine/creatinine deaminase: J4G43_021230; cytosine/creatinine deaminase: J4G43_028930.
D-Xylose <=> D-Xylonolactone. D-Xylose + NAD+ <=> D-Xylonolactone + NADH + H+ (R01429, EC 1.1.1.175). Catalysed by D-xylose 1-dehydrogenase: J4G43_019335, J4G43_029235.
D-Xylonate <=> 2-Dehydro-3-deoxy-D-xylonate. D-Xylonate <=> 2-Dehydro-3-deoxy-D-xylonate + H2O (R02429, EC 4.2.1.82). Catalysed by xylonate dehydratase: J4G43_021865.
Cob(I)alamin <=> Cobamide coenzyme. ATP + Cob(I)alamin <=> Triphosphate + Cobamide coenzyme (R01492, EC 2.5.1.17). Catalysed by cob(I)alamin adenosyltransferase: J4G43_006880; cob(I)alamin adenosyltransferase: cobO.
Deoxycytidine <=> dCMP. dCMP + H2O <=> Deoxycytidine + Orthophosphate (R01664, EC 3.1.3.5, 3.1.3.89). Catalysed by 5'-nucleotidase: J4G43_014670; 5'/3'-nucleotidase: surE; 5'-nucleotidase: J4G43_014075.
Butanoic acid <=> Butanoyl-CoA. Butanoyl-CoA + Acetate <=> Butanoic acid + Acetyl-CoA (R01179, EC 2.8.3.8). Catalysed by acetate CoA/acetoacetate CoA-transferase alpha subunit: J4G43_027250; acetate CoA/acetoacetate CoA-transferase beta subunit: J4G43_027255.
Pyridoxal <=> Pyridoxamine. Pyridoxamine + H2O + Oxygen <=> Pyridoxal + Ammonia + Hydrogen peroxide (R01710, EC 1.4.3.5). Catalysed by pyridoxamine 5'-phosphate oxidase: pdxH.
Pyridoxal <=> Pyridoxine. Pyridoxine + Oxygen <=> Pyridoxal + Hydrogen peroxide (R01711, EC 1.4.3.5). Catalysed by pyridoxamine 5'-phosphate oxidase: pdxH.
(R)-S-Lactoylglutathione <=> (R)-Lactate. (R)-S-Lactoylglutathione + H2O <=> Glutathione + (R)-Lactate (R01736, EC 3.1.2.6). Catalysed by hydroxyacylglutathione hydrolase: gloB (J4G43_050475), J4G43_051610.
2-Keto-D-gluconic acid <=> D-Gluconic acid. D-Gluconic acid + FAD <=> 2-Keto-D-gluconic acid + FADH2 (R01741, EC 1.1.99.3). Catalysed by gluconate 2-dehydrogenase alpha chain: J4G43_030895; gluconate 2-dehydrogenase gamma chain: J4G43_030900.
O-Acetyl-L-homoserine <=> L-Homoserine. Acetyl-CoA + L-Homoserine <=> CoA + O-Acetyl-L-homoserine (R01776, EC 2.3.1.31). Catalysed by homoserine O-acetyltransferase/O-succinyltransferase: J4G43_007000, J4G43_041105; homoserine O-succinyltransferase/O-acetyltransferase: J4G43_050565.
Quinate <=> 3-Dehydroquinate. Quinate + NAD+ <=> 3-Dehydroquinate + NADH + H+ (R01872, EC 1.1.1.24). Catalysed by quinate/shikimate dehydrogenase (NAD+): J4G43_050785.
O-Acetyl-L-homoserine <=> L-Homocysteine. O-Acetyl-L-homoserine + Thiosulfate + Thioredoxin + H+ <=> L-Homocysteine + Sulfite + Thioredoxin disulfide + Acetate (R02026). Catalysed by O-acetylhomoserine (thiol)-lyase: J4G43_004725, J4G43_029925, J4G43_050570.
Imidazole-4-acetaldehyde <=> Imidazole-4-acetate. Imidazole-4-acetaldehyde + NAD+ + H2O <=> Imidazole-4-acetate + NADH + H+ (R04065, EC 1.2.1.3). Catalysed by aldehyde dehydrogenase (NAD+): J4G43_007875, J4G43_016210, J4G43_020800, J4G43_034565.
N-Methylhistamine <=> Methylimidazole acetaldehyde. N-Methylhistamine + H2O + Oxygen <=> Methylimidazole acetaldehyde + Ammonia + Hydrogen peroxide (R04674, EC 1.4.3.4). Catalysed by monoamine oxidase: J4G43_001660, J4G43_007775.
Nicotinamide-beta-riboside <=> Nicotinamide D-ribonucleotide. Nicotinamide D-ribonucleotide + H2O <=> Nicotinamide-beta-riboside + Orthophosphate (R02323, EC 3.1.3.5). Catalysed by 5'-nucleotidase: J4G43_014670; 5'/3'-nucleotidase: surE.
Nicotinamide D-ribonucleotide <=> NAD+. NAD+ + H2O <=> AMP + Nicotinamide D-ribonucleotide (R00103, EC 3.6.1.22, 3.6.1.9). Catalysed by NAD+ diphosphatase: nudC; nucleoside triphosphate diphosphatase: mazG.
Nicotinamide D-ribonucleotide <=> NAD+. ATP + Nicotinamide D-ribonucleotide <=> Diphosphate + NAD+ (R00137, EC 2.7.7.18). Catalysed by nicotinate-nucleotide adenylyltransferase: J4G43_002245.
Nicotinamide D-ribonucleotide <=> Nicotinate D-ribonucleotide. Nicotinamide D-ribonucleotide + H2O <=> Nicotinate D-ribonucleotide + Ammonia (R02322, EC 3.5.1.42). Catalysed by nicotinamide-nucleotide amidase: J4G43_026445.
2-Dehydro-3-deoxy-L-rhamnonate <=> 2,4-Diketo-3-deoxy-L-fuconate. 2-Dehydro-3-deoxy-L-rhamnonate + NAD+ <=> 2,4-Diketo-3-deoxy-L-fuconate + NADH + H+ (R11339, EC 1.1.1.401). Catalysed by 2-dehydro-3-deoxy-L-rhamnonate dehydrogenase (NAD+): J4G43_002850, J4G43_021855.
2,4-Diketo-3-deoxy-L-fuconate <=> (S)-Lactate. 2,4-Diketo-3-deoxy-L-fuconate + H2O <=> (S)-Lactate + Pyruvate (R10691, EC 3.7.1.26). Catalysed by 2,4-didehydro-3-deoxy-L-rhamnonate hydrolase: J4G43_002845, J4G43_047975.
Deoxyuridine <=> dUMP. dUMP + H2O <=> Deoxyuridine + Orthophosphate (R02102, EC 3.1.3.5, 3.1.3.89). Catalysed by 5'-nucleotidase: J4G43_014670; 5'/3'-nucleotidase: surE; 5'-nucleotidase: J4G43_014075.
Deoxyuridine <=> Uracil. Deoxyuridine + Orthophosphate <=> Uracil + 2-Deoxy-D-ribose 1-phosphate (R02484, EC 2.4.2.4). Catalysed by thymidine phosphorylase: J4G43_005650.
(R)-Lactaldehyde <=> Methylglyoxal. (R)-Lactaldehyde + NAD+ <=> Methylglyoxal + NADH + H+ (R02527, EC 1.1.1.79). Catalysed by glyoxylate/hydroxypyruvate reductase: J4G43_009490, J4G43_041325.
(R)-S-Lactoylglutathione <=> Methylglyoxal. (R)-S-Lactoylglutathione <=> Glutathione + Methylglyoxal (R02530, EC 4.4.1.5). Catalysed by lactoylglutathione lyase: J4G43_008435, J4G43_025295.
beta-D-Fructose 6-phosphate <=> alpha-D-Glucose 6-phosphate. alpha-D-Glucose 6-phosphate <=> beta-D-Fructose 6-phosphate (R02740, EC 5.3.1.9). Catalysed by transaldolase / glucose-6-phosphate isomerase: J4G43_041600.
2-Deoxy-D-ribose 5-phosphate <=> D-Glyceraldehyde 3-phosphate. 2-Deoxy-D-ribose 5-phosphate <=> D-Glyceraldehyde 3-phosphate + Acetaldehyde (R01066, EC 4.1.2.4). Catalysed by deoxyribose-phosphate aldolase: deoC (J4G43_034570).
2-Deoxy-D-ribose 5-phosphate <=> Deoxyribose. 2-Deoxy-D-ribose 5-phosphate + ADP <=> Deoxyribose + ATP (R02750, EC 2.7.1.15). Catalysed by ribokinase: J4G43_016295, rbsK, J4G43_044555.
3-Oxoacyl-[acyl-carrier protein] <=> (3R)-3-Hydroxyacyl-[acyl-carrier protein]. (3R)-3-Hydroxyacyl-[acyl-carrier protein] + NADP+ <=> 3-Oxoacyl-[acyl-carrier protein] + NADPH + H+ (R02767, EC 1.1.1.100). Catalysed by 3-oxoacyl-[acyl-carrier protein] reductase: J4G43_004705, J4G43_007305, J4G43_011960, J4G43_015865, J4G43_017240, fabG, J4G43_033815, J4G43_038810, J4G43_044550, J4G43_046340, J4G43_046345, J4G43_047900, J4G43_047955, J4G43_048950, J4G43_050035.
(3R)-3-Hydroxyacyl-[acyl-carrier protein] <=> trans-2,3-Dehydroacyl-[acyl-carrier protein]. (3R)-3-Hydroxyacyl-[acyl-carrier protein] <=> trans-2,3-Dehydroacyl-[acyl-carrier protein] + H2O (R10208, EC 4.2.1.59). Catalysed by 3-hydroxyacyl-[acyl-carrier protein] dehydratase / trans-2-decenoyl-[acyl-carrier protein] isomerase: fabA; 3-hydroxyacyl-[acyl-carrier-protein] dehydratase: J4G43_021005, fabZ.
UDP-N-acetylmuramoyl-L-alanine <=> UDP-N-acetylmuramoyl-L-alanyl-D-glutamate. ATP + UDP-N-acetylmuramoyl-L-alanine + D-Glutamate <=> ADP + Orthophosphate + UDP-N-acetylmuramoyl-L-alanyl-D-glutamate (R02783, EC 6.3.2.9). Catalysed by UDP-N-acetylmuramoylalanine--D-glutamate ligase: murD (J4G43_039210).
UDP-N-acetylmuramoyl-L-alanyl-gamma-D-glutamyl-L-lysine <=> UDPMurNAc(oyl-L-Ala-D-gamma-Glu-L-Lys-D-Ala-D-Ala). ATP + UDP-N-acetylmuramoyl-L-alanyl-gamma-D-glutamyl-L-lysine + D-Alanyl-D-alanine <=> ADP + Orthophosphate + UDPMurNAc(oyl-L-Ala-D-gamma-Glu-L-Lys-D-Ala-D-Ala) (R04573, EC 6.3.2.10). Catalysed by UDP-N-acetylmuramoyl-tripeptide--D-alanyl-D-alanine ligase: J4G43_039220.
UDPMurNAc(oyl-L-Ala-D-gamma-Glu-L-Lys-D-Ala-D-Ala) <=> MurAc(oyl-L-Ala-D-gamma-Glu-L-Lys-D-Ala-D-Ala)-diphospho-undecaprenol. UDPMurNAc(oyl-L-Ala-D-gamma-Glu-L-Lys-D-Ala-D-Ala) + di-trans,poly-cis-Undecaprenyl phosphate <=> UMP + MurAc(oyl-L-Ala-D-gamma-Glu-L-Lys-D-Ala-D-Ala)-diphospho-undecaprenol (R05629, EC 2.7.8.13). Catalysed by phospho-N-acetylmuramoyl-pentapeptide-transferase: mraY.
MurAc(oyl-L-Ala-D-gamma-Glu-L-Lys-D-Ala-D-Ala)-diphospho-undecaprenol <=> Undecaprenyl-diphospho-N-acetylmuramoyl-(N-acetylglucosamine)-L-alanyl-gamma-D-glutamyl-L-lysyl-D-alanyl-D-alanine. MurAc(oyl-L-Ala-D-gamma-Glu-L-Lys-D-Ala-D-Ala)-diphospho-undecaprenol + UDP-N-acetyl-alpha-D-glucosamine <=> Undecaprenyl-diphospho-N-acetylmuramoyl-(N-acetylglucosamine)-L-alanyl-gamma-D-glutamyl-L-lysyl-D-alanyl-D-alanine + UDP (R05662, EC 2.4.1.227). Catalysed by UDP-N-acetylglucosamine--N-acetylmuramyl-(pentapeptide) pyrophosphoryl-undecaprenol N-acetylglucosamine transferase: murG.
